Lactobacillus paracasei subsp. paracasei Lpp219 (Tjmoutinho/Lactobacillus): Reactions with no subsystem (part 2 of 2)
Organism: Lacticaseibacillus paracasei subsp. paracasei Lpp219
297 reactions and 231 genes.

- CTP + D-fructose-6-phosphate <=> H+ + CDP + D-fructose-1,6-bisphosphate in the cytosol. CTP:D-fructose-6-phosphate 1-phosphotransferase (EC 2.7.1.11), encoded by 1256196_._3_._peg_._2838.
- NAD + D-mannitol-1-phosphate <=> NADH + H+ + D-fructose-6-phosphate in the cytosol. D-Mannitol-1-phosphate:NAD+ 5-oxidoreductase (EC 1.1.1.17), encoded by (1256196_._3_._peg_._182 or 1256196_._3_._peg_._90) or (1256196_._3_._peg_._182 or 1256196_._3_._peg_._90).
- D-mannose-6-phosphate <=> D-fructose-6-phosphate in the cytosol. D-mannose-6-phosphate aldose-ketose-isomerase (EC 5.3.1.8), encoded by 1256196_._3_._peg_._1400.
- D-glucose-6-phosphate <=> D-fructose-6-phosphate in the cytosol. D-glucose-6-phosphate aldose-ketose-isomerase (EC 5.3.1.9), encoded by 1256196_._3_._peg_._1068.
- H2O + Maltoheptaose <=> D-Glucose + Maltohexaose in the cytosol. Maltodextrin glucosidase (maltoheptaose), encoded by 1256196_._3_._peg_._406 or 1256196_._3_._peg_._711.
- H2O + alpha-Methyl-D-glucoside <=> D-Glucose + Methanol in the cytosol. beta-glucosidase (methyl-alpha-D-glucoside) (EC 3.2.1.21), encoded by 1256196_._3_._peg_._2754.
- H2O + beta-Methylglucoside <=> D-Glucose + Methanol in the cytosol. beta-glucosidase (EC 3.2.1.21), encoded by 1256196_._3_._peg_._2754.
- H2O + GA1 <=> Galactose + GA2 in the cytosol. Gal-beta1->3GalNAc-beta1->4Gal-beta1->4Glc-beta1->1'Cer galactohydrolase (EC 3.2.1.23), encoded by 1256196_._3_._peg_._1396.
- H2O + GM2 <=> Neu5Ac + GA2 in the cytosol. rxn06752 (EC 3.2.1.18), encoded by 1256196_._3_._peg_._2754.
- Neu5Ac + LacCer <=> H2O + GM3 in the cytosol. rxn06394 (EC 3.2.1.18), encoded by 1256196_._3_._peg_._2754.
- H2O + GT1b <=> Neu5Ac + GD1b in the cytosol. rxn03467 (EC 3.2.1.18), encoded by 1256196_._3_._peg_._2754.
- Neu5Ac + GM1 <=> H2O + GD1a in the cytosol. rxn06760 (EC 3.2.1.18), encoded by 1256196_._3_._peg_._2754.
- CMP-N-acetylneuraminate + GD1a <=> CMP + H+ + GT1b in the cytosol. rxn03185 (EC 2.4.99.8), encoded by 1256196_._3_._peg_._2167.
- CMP-N-acetylneuraminate + GM1 <=> CMP + H+ + GD1b in the cytosol. rxn06759 (EC 2.4.99.8), encoded by 1256196_._3_._peg_._2167.
- ATP + Nucleoside phosphate <=> ADP + NDP in the cytosol. ATP:nucleoside-phosphate phosphotransferase (EC 2.7.4.4), encoded by 1256196_._3_._peg_._2160.
- 24 ATP + 24 D-Alanine + Myristoyllipoteichoic acid (n=24), linked, unsubstituted => 24 PPi + 24 AMP + 50 H+ + Myristoyllipoteichoic acid (n=24), linked, D-alanine substituted in the cytosol. myristoyl-lipoteichoic acid synthesis (n=24), unlinked, D-alanine substituted, encoded by 1256196_._3_._peg_._582.
- ATP + 1,2-Diacyl-sn-glycerol ditetradec-7-enoyl <=> ADP + 1,2-ditetradec-7-enoyl-sn-glycerol 3-phosphate in the cytosol. diacylglycerol kinase (n-C14:1) (EC 2.7.1.107), encoded by 1256196_._3_._peg_._2564.
- CTP + 1,2-ditetradec-7-enoyl-sn-glycerol 3-phosphate <=> PPi + H+ + CDP-1,2-ditetradec-7-enoylglycerol in the cytosol. CDP-diacylglycerol synthetase (n-C14:1) (EC 2.7.7.41), encoded by 1256196_._3_._peg_._1576.
- H2S2O3 + O-Acetyl-L-serine + trdrd => Acetate + H+ + Sulfite + L-Cysteine + trdox in the cytosol. O3-acetyl-L-serine:thiosulfate 2-amino-2-carboxyethyltransferase (reducing, L-cysteine-forming) (EC 2.5.1.47, 2.5.1.49), encoded by 1256196_._3_._peg_._4.
- Citrate <=> Acetate + Oxaloacetate in the cytosol. citrate oxaloacetate-lyase (forming acetate from the pro-S carboxymethyl group of citrate) (EC 4.1.3.6), encoded by 1256196_._3_._peg_._1752 or 1256196_._3_._peg_._1753 or 1256196_._3_._peg_._1751.
- NAD + (R)-Mandelate <=> NADH + H+ + Benzoylformate in the cytosol. rxn02687 (EC 1.1.1.379, 1.2.1.-), encoded by 1256196_._3_._peg_._2263.
- Malonyl-acyl-carrierprotein- + 4-methyl-pentanoyl-ACP => CO2 + ACP + 6-methyl-3-oxo-heptanoyl-ACP in the cytosol. 4-methyl-pentanoyl-ACP:malonyl-[acyl-carrier-protein] C-acyltransferase (decarboxylating) (EC 2.3.1.0), encoded by 1256196_._3_._peg_._1790 and 1256196_._3_._peg_._1797.
- ATP + Volemulose <=> ADP + Sedoheptulose 1-phosphate in the cytosol. ATP:sedoheptulose 1-phosphotransferase (EC 2.7.1.3), encoded by 1256196_._3_._peg_._2209.
- NADH + 2 H+ + Riboflavin <=> NAD + Reduced riboflavin in the cytosol. reduced-riboflavin:NAD+ oxidoreductase (EC 1.5.1.30, 1.5.1.41), encoded by 1256196_._3_._peg_._2170.
- H+ + ALCTT => CO2 + ACTN in the cytosol. 2-Acetolactate carboxy-lyase (EC 4.1.1.5), encoded by 1256196_._3_._peg_._2397.
- NAD + TTP <=> NADP + H+ + dTDP in the cytosol. NAD kinase (dTTP) (EC 2.7.1.23), encoded by 1256196_._3_._peg_._288.
- H2O + gly-pro-L => Glycine + L-Proline in the cytosol. methionyl aminopeptidase, encoded by 1256196_._3_._peg_._1995 or (1256196_._3_._peg_._1389 or 1256196_._3_._peg_._2485).
- ATP + CoA + fa4 => PPi + AMP + fa4coa in the cytosol. FACOAL150(anteiso) (EC 6.2.1.3), encoded by 1256196_._3_._peg_._1645.
- L-Lactate + Ubiquinone-8 => Pyruvate + Ubiquinol-8 in the cytosol. lactate oxidation (EC 1.1.2.3), encoded by 1256196_._3_._peg_._1135 or 1256196_._3_._peg_._2033 or 1256196_._3_._peg_._2874 or 1256196_._3_._peg_._514.
- TPP + ALCTT <=> Pyruvate + 2-Hydroxyethyl-ThPP in the cytosol. 2-Acetolactate pyruvate-lyase (carboxylating) (EC 2.2.1.6), encoded by 1256196_._3_._peg_._2398.
- Malonyl-acyl-carrierprotein- + 6-methyl-heptanoyl-ACP => CO2 + ACP + 8-methyl-3-oxo-nonanoyl-ACP in the cytosol. 6-methyl-heptanoyl-ACP:malonyl-[acyl-carrier-protein] C-acyltransferase (decarboxylating) (EC 2.3.1.0), encoded by 1256196_._3_._peg_._1790 and 1256196_._3_._peg_._1797.
- ATP + 1,2-Diisopentadecanoyl-sn-glycerol <=> ADP + 1,2-diisopentadecanoyl-sn-glycerol 3-phosphate in the cytosol. isopentadecanoyl-Diacylglycerol kinase (EC 2.7.1.107), encoded by 1256196_._3_._peg_._2564.
- CTP + 1,2-diisopentadecanoyl-sn-glycerol 3-phosphate <=> PPi + H+ + CDP-1,2-diisopentadecanoylglycerol in the cytosol. isopentadecanoyl-phosphatidate cytidylyltransferase (EC 2.7.7.41), encoded by 1256196_._3_._peg_._1576.
- H2O + H+ + Biuret <=> CO2 + NH3 + Urea in the cytosol. Biuret amidohydrolase (EC 3.5.1.84), encoded by 1256196_._3_._peg_._2883.
- D-Ribose <=> D-Ribulose in the cytosol. D-ribose aldose-ketose-isomerase (EC 5.3.1.20), encoded by 1256196_._3_._peg_._1435.
- ATP + 1,2-Diacyl-sn-glycerol dioctadec-11-enoyl <=> ADP + 1,2-dioctadec-11-enoyl-sn-glycerol 3-phosphate in the cytosol. diacylglycerol kinase (n-C18:1) (EC 2.7.1.107), encoded by 1256196_._3_._peg_._2564.
- CTP + 1,2-dioctadec-11-enoyl-sn-glycerol 3-phosphate <=> PPi + H+ + CDP-1,2-dioctadec-11-enoylglycerol in the cytosol. CDP-diacylglycerol synthetase (n-C18:1) (EC 2.7.7.41), encoded by 1256196_._3_._peg_._1576.
- ATP + 1,2-Diacyl-sn-glycerol dihexadecanoyl <=> ADP + 1,2-dihexadecanoyl-sn-glycerol 3-phosphate in the cytosol. diacylglycerol kinase (n-C16:0) (EC 2.7.1.107), encoded by 1256196_._3_._peg_._2564.
- CTP + 1,2-dihexadecanoyl-sn-glycerol 3-phosphate <=> PPi + H+ + CDP-1,2-dihexadecanoylglycerol in the cytosol. CDP-diacylglycerol synthetase (n-C16:0) (EC 2.7.7.41), encoded by 1256196_._3_._peg_._1576.
- 24 ATP + 24 D-Alanine + Isopentadecanoyllipoteichoic acid (n=24), linked, unsubstituted => 24 PPi + 24 AMP + 48 H+ + Isopentadecanoyllipoteichoic acid (n=24), linked, D-alanine substituted in the cytosol. isopentadecanoyl-lipoteichoic acid synthesis (n=24), unlinked, D-alanine substituted, encoded by 1256196_._3_._peg_._582.
- ATP + NH3 + Undecaprenyl-diphospho-N-acetylmuramoyl-(N-acetylglucosamine)-L-alanyl-D-glutamyl-L-lysyl-D-alanyl-D-alanine => ADP + Phosphate + H+ + Undecaprenyl-diphospho-N-acetylmuramoyl-(N-acetylglucosamine)-L-alanyl-D-glutaminyl-L-lysyl-D-alanyl-D-alanine in the cytosol. Undecaprenyl-diphospho-N-acetylmuramoyl-(N-acetylglucosamine)- (EC 6.3.1.2), encoded by 1256196_._3_._peg_._2494.
- H+ + dATP + GMP <=> GDP + dADP in the cytosol. guanylate kinase (GMP:dATP), encoded by 1256196_._3_._peg_._2160.
- NAD + 5beta-Cholestane-3alpha,7alpha,26-triol <=> NADH + H+ + 3alpha,7alpha-Dihydroxy-5beta-cholestan-26-al in the cytosol. rxn03282 (EC 1.1.1.1), encoded by 1256196_._3_._peg_._2671 or 1256196_._3_._peg_._606 or 1256196_._3_._peg_._607.
- H2O + Brachiose => 2 D-Glucose in the cytosol. Isomaltose 6-alpha-D-glucanohydrolase (EC 3.2.1.10), encoded by 1256196_._3_._peg_._406 or 1256196_._3_._peg_._711.
- => RNA transcription in the cytosol. RNA transcription, encoded by 1256196_._3_._peg_._110 and 1256196_._3_._peg_._111 and 1256196_._3_._peg_._1201 and 1256196_._3_._peg_._1582 and 1256196_._3_._peg_._1916 and 1256196_._3_._peg_._2258 and 1256196_._3_._peg_._457 and 1256196_._3_._peg_._494 and 1256196_._3_._peg_._495.
- H2O + N-Methylhexanamide <=> Methanamine + Hexanoate in the cytosol. N-Methylhexanamide amidohydrolase (EC 3.5.1.39), encoded by 1256196_._3_._peg_._308.
- ATP + Protein tyrosine <=> ADP + Protein tyrosine phosphate in the cytosol. ATP:[protein]-L-tyrosine O-phosphotransferase (receptor-type) (EC 2.7.10.1, 2.7.10.2, 2.7.12.1), encoded by 1256196_._3_._peg_._2438.
- alpha-D-Hexose 1-phosphate <=> alpha-D-Hexose 6-phosphate in the cytosol. alpha-D-Hexose 1-phosphate 1,6-phosphomutase (EC 5.4.2.2), encoded by 1256196_._3_._peg_._714.
- Acetyl-CoA + Maltose => CoA + Acetyl-maltose in the cytosol. Acetyl-CoA:maltose O-acetyltransferase (EC 2.3.1.79), encoded by 1256196_._3_._peg_._1666.
- 24 ATP + 24 D-Alanine + Isotetradecanoyllipoteichoic acid (n=24), linked, unsubstituted => 24 PPi + 24 AMP + 48 H+ + Isotetradecanoyllipoteichoic acid (n=24), linked, D-alanine substituted in the cytosol. isotetradecanoyl-lipoteichoic acid synthesis (n=24), unlinked, D-alanine substituted, encoded by 1256196_._3_._peg_._582.
- H2O + Ala-Leu => L-Alanine + L-Leucine in the cytosol. aminopeptidase (EC 3.4.13.18), encoded by 1256196_._3_._peg_._1995 or (1256196_._3_._peg_._1389 or 1256196_._3_._peg_._2485).
- NAD + Secondary alcohol <=> NADH + H+ + Ketone in the cytosol. Secondary_alcohol:NAD+ oxidoreductase (EC 1.1.1.1), encoded by 1256196_._3_._peg_._2671 or 1256196_._3_._peg_._606 or 1256196_._3_._peg_._607.
- 24 UDP-glucose + Myristoyllipoteichoic acid (n=24), linked, unsubstituted <=> 24 UDP + Myristoyllipoteichoic acid (n=24), linked, glucose substituted in the cytosol. myristoyl-lipoteichoic acid synthesis (n=24), linked, glucose substituted (EC 2.4.1.52), encoded by 1256196_._3_._peg_._2757 or 1256196_._3_._peg_._2758 or 1256196_._3_._peg_._829 or 1256196_._3_._peg_._830.
- ATP + CoA + fa12 => PPi + AMP + fa12coa in the cytosol. FACOAL170(anteiso) (EC 6.2.1.3), encoded by 1256196_._3_._peg_._1645.
- => Protein biosynthesis in the cytosol. Protein biosynthesis, encoded by (1256196_._3_._peg_._1378 or 1256196_._3_._peg_._1379) and (1256196_._3_._peg_._2547 or 1256196_._3_._peg_._296) and (1256196_._3_._peg_._2573 or 1256196_._3_._peg_._3002) and (1256196_._3_._peg_._597 or 1256196_._3_._peg_._598) and 1256196_._3_._peg_._1202 and 1256196_._3_._peg_._1214 and 1256196_._3_._peg_._1216 and 1256196_._3_._peg_._1294 and 1256196_._3_._peg_._1295 and 1256196_._3_._peg_._1569 and 1256196_._3_._peg_._1688 and 1256196_._3_._peg_._1905 and 1256196_._3_._peg_._1906 and 1256196_._3_._peg_._1908 and 1256196_._3_._peg_._1943 and 1256196_._3_._peg_._2026 and 1256196_._3_._peg_._2048 and 1256196_._3_._peg_._2057 and 1256196_._3_._peg_._2156 and 1256196_._3_._peg_._2195 and 1256196_._3_._peg_._2199 and 1256196_._3_._peg_._2374 and 1256196_._3_._peg_._2393 and 1256196_._3_._peg_._2486 and 1256196_._3_._peg_._2488 and 1256196_._3_._peg_._2559 and 1256196_._3_._peg_._2572 and 1256196_._3_._peg_._2587 and 1256196_._3_._peg_._2622 and 1256196_._3_._peg_._2692 and 1256196_._3_._peg_._2705 and 1256196_._3_._peg_._2853 and 1256196_._3_._peg_._2896 and 1256196_._3_._peg_._2915 and 1256196_._3_._peg_._2955 and 1256196_._3_._peg_._2956 and 1256196_._3_._peg_._3022 and 1256196_._3_._peg_._3030 and 1256196_._3_._peg_._442 and 1256196_._3_._peg_._443 and 1256196_._3_._peg_._456 and 1256196_._3_._peg_._458 and 1256196_._3_._peg_._459 and 1256196_._3_._peg_._463 and 1256196_._3_._peg_._464 and 1256196_._3_._peg_._465 and 1256196_._3_._peg_._466 and 1256196_._3_._peg_._467 and 1256196_._3_._peg_._468 and 1256196_._3_._peg_._469 and 1256196_._3_._peg_._470 and 1256196_._3_._peg_._471 and 1256196_._3_._peg_._472 and 1256196_._3_._peg_._473 and 1256196_._3_._peg_._474 and 1256196_._3_._peg_._475 and 1256196_._3_._peg_._476 and 1256196_._3_._peg_._477 and 1256196_._3_._peg_._478 and 1256196_._3_._peg_._479 and 1256196_._3_._peg_._480 and 1256196_._3_._peg_._481 and 1256196_._3_._peg_._482 and 1256196_._3_._peg_._488 and 1256196_._3_._peg_._489 and 1256196_._3_._peg_._518 and 1256196_._3_._peg_._550 and 1256196_._3_._peg_._653 and 1256196_._3_._peg_._654 and 1256196_._3_._peg_._677 and 1256196_._3_._peg_._678 and 1256196_._3_._peg_._683 and 1256196_._3_._peg_._976 and 1256196_._3_._peg_._982.
- Malonyl-acyl-carrierprotein- + 12-methyl-tridecanoyl-ACP => CO2 + ACP + 14-methyl-3-oxo-pentadecanoyl-ACP in the cytosol. 12-methyl-tridecanoyl-ACP:malonyl-[acyl-carrier-protein] C-acyltransferase (decarboxylating) (EC 2.3.1.0), encoded by 1256196_._3_._peg_._1790 and 1256196_._3_._peg_._1797.
- ATP + 1,2-Diisohexadecanoyl-sn-glycerol <=> ADP + 1,2-diisohexadecanoyl-sn-glycerol 3-phosphate in the cytosol. isohexadecanoyl-Diacylglycerol kinase (EC 2.7.1.107), encoded by 1256196_._3_._peg_._2564.
- CTP + 1,2-diisohexadecanoyl-sn-glycerol 3-phosphate <=> PPi + H+ + CDP-1,2-diisohexadecanoylglycerol in the cytosol. isohexadecanoyl-phosphatidate cytidylyltransferase (EC 2.7.7.41), encoded by 1256196_._3_._peg_._1576.
- 24 ATP + 24 D-Alanine + Palmitoyllipoteichoic acid (n=24), linked, unsubstituted => 24 PPi + 24 AMP + 48 H+ + Palmitoyllipoteichoic acid (n=24), linked, D-alanine substituted in the cytosol. palmitoyl-lipoteichoic acid synthesis (n=24), unlinked, D-alanine substituted, encoded by 1256196_._3_._peg_._582.
- 24 ATP + 24 D-Alanine + Isohexadecanoyllipoteichoic acid (n=24), linked, unsubstituted => 24 PPi + 24 AMP + 48 H+ + Isohexadecanoyllipoteichoic acid (n=24), linked, D-alanine substituted in the cytosol. isohexadecanoyl-lipoteichoic acid synthesis (n=24), unlinked, D-alanine substituted, encoded by 1256196_._3_._peg_._582.
- ATP + CoA + hexadecenoate => PPi + AMP + Hexadecenoyl-CoA in the cytosol. fatty-acid--CoA ligase (hexadecenoate), peroxisomal, encoded by 1256196_._3_._peg_._1645.
- 5 H2O + Dextrin => 6 D-Glucose in the cytosol. Maltodextrin glucosidase (dextrin), encoded by 1256196_._3_._peg_._406 or 1256196_._3_._peg_._711.
- 24 UDP-glucose + Anteisopentadecanoyllipoteichoic acid (n=24), linked, unsubstituted <=> 24 UDP + Anteisopentadecanoyllipoteichoic acid (n=24), linked, glucose substituted in the cytosol. anteisopentadecanoyl-lipoteichoic acid synthesis (n=24), linked, glucose substituted (EC 2.4.1.52), encoded by 1256196_._3_._peg_._2757 or 1256196_._3_._peg_._2758 or 1256196_._3_._peg_._829 or 1256196_._3_._peg_._830.
- UDP-glucosamine <=> UDP-galactosamine in the cytosol. UDPglucosamine 4-epimerase (EC 5.1.3.16), encoded by 1256196_._3_._peg_._1108 or 1256196_._3_._peg_._1930.
- H2O + Arbutin-6P <=> D-glucose-6-phosphate + Quinol in the cytosol. Arbutin 6-phosphate glucohydrolase (EC 3.2.1.86), encoded by 1256196_._3_._peg_._1264 or 1256196_._3_._peg_._1955 or 1256196_._3_._peg_._3133 or 1256196_._3_._peg_._390.
- H2O + Salicin-6P => D-glucose-6-phosphate + Saligenin in the cytosol. 6-phospho-beta-glucosidase, encoded by 1256196_._3_._peg_._1264 or 1256196_._3_._peg_._1955 or 1256196_._3_._peg_._3133 or 1256196_._3_._peg_._390.
- ATP + Phycite <=> ADP + D-Erythritol 4-phosphate in the cytosol. ATP:erythritol 4-phosphotransferase (EC 2.7.1.27), encoded by 1256196_._3_._peg_._1111 or 1256196_._3_._peg_._381.
- hexadecanoyl-acp + Malonyl-acyl-carrierprotein- => CO2 + ACP + 3-Oxooctodecanoyl-ACP in the cytosol. 3-Oxooctodecanoyl-ACP:malonyl-[acyl-carrier-protein] C-acyltransferase (decarboxylating) (EC 2.3.1.0), encoded by 1256196_._3_._peg_._1790 and 1256196_._3_._peg_._1797.
- H2O + 5-Hydroxyisourate => CO2 + H+ + (R)-Allantoin in the cytosol. rxn04132, no gene assigned.
- L-Lactate + Menaquinone 8 => Pyruvate + Menaquinol 8 in the cytosol. L-Lactate dehydrogenase (menaquinone) (EC 1.1.2.3), encoded by 1256196_._3_._peg_._1135 or 1256196_._3_._peg_._2033 or 1256196_._3_._peg_._2874 or 1256196_._3_._peg_._514.
- ATP + Viomycin <=> ADP + H+ + O-Phosphoviomycin in the cytosol. ATP:viomycin O-phosphotransferase (EC 2.7.1.103), encoded by 1256196_._3_._peg_._2564.
- ATP + 1,2-Dianteisopentadecanoyl-sn-glycerol <=> ADP + 1,2-dianteisopentadecanoyl-sn-glycerol 3-phosphate in the cytosol. anteisopentadecanoyl-Diacylglycerol kinase (EC 2.7.1.107), encoded by 1256196_._3_._peg_._2564.
- CTP + 1,2-dianteisopentadecanoyl-sn-glycerol 3-phosphate <=> PPi + H+ + CDP-1,2-dianteisopentadecanoylglycerol in the cytosol. anteisopentadecanoyl-phosphatidate cytidylyltransferase (EC 2.7.7.41), encoded by 1256196_._3_._peg_._1576.
- 24 ATP + 24 D-Alanine + Anteisopentadecanoyllipoteichoic acid (n=24), linked, unsubstituted => 24 PPi + 24 AMP + 47 H+ + Anteisopentadecanoyllipoteichoic acid (n=24), linked, D-alanine substituted in the cytosol. anteisopentadecanoyl-lipoteichoic acid synthesis (n=24), unlinked, D-alanine substituted, encoded by 1256196_._3_._peg_._582.
- H2O + Se-Adenosylselenohomocysteine <=> Adenosine + Selenohomocysteine in the cytosol. Se-Adenosylselenohomocysteine hydrolase (EC 3.3.1.1), encoded by 1256196_._3_._peg_._218 or 1256196_._3_._peg_._219.
- ATP + Protein histidine <=> ADP + H+ + Protein N-pros-phosphohistidine in the cytosol. ATP:protein-L-histidine N(pi)-phosphotransferase (EC 2.7.13.1), encoded by 1256196_._3_._peg_._3132 or 1256196_._3_._peg_._942.
- ATP + CoA + fa1 => PPi + AMP + fa1coa in the cytosol. FACOAL140(ISO) (EC 6.2.1.3), encoded by 1256196_._3_._peg_._1645.
- 24 UDP-glucose + Isotetradecanoyllipoteichoic acid (n=24), linked, unsubstituted <=> 24 UDP + Isotetradecanoyllipoteichoic acid (n=24), linked, glucose substituted in the cytosol. isotetradecanoyl-lipoteichoic acid synthesis (n=24), linked, glucose substituted (EC 2.4.1.52), encoded by 1256196_._3_._peg_._2757 or 1256196_._3_._peg_._2758 or 1256196_._3_._peg_._829 or 1256196_._3_._peg_._830.
- CMP-N-acetylneuraminate + GM2 <=> CMP + H+ + GD2 in the cytosol. rxn06750 (EC 2.4.99.8), encoded by 1256196_._3_._peg_._2167.
- Isopentenyldiphosphate + pendp => PPi + H+ + all-trans-Hexaprenyl diphosphate in the cytosol. PPTT (EC 2.5.1.-, 2.5.1.33), encoded by (1256196_._3_._peg_._1002 or 1256196_._3_._peg_._2908) or 1256196_._3_._peg_._1001.
- Isopentenyldiphosphate + all-trans-Hexaprenyl diphosphate => PPi + H+ + all-trans-Heptaprenyl diphosphate in the cytosol. trans-hexaprenyltranstransferase (EC 2.5.1.-, 2.5.1.30), encoded by (1256196_._3_._peg_._1002 or 1256196_._3_._peg_._2908) and 1256196_._3_._peg_._1001.
- Isopentenyldiphosphate + all-trans-Heptaprenyl diphosphate => PPi + H+ + Farnesylfarnesylgeraniol in the cytosol. rxn12008 (EC 2.5.1.-), no gene assigned.
- Protein serine <=> [Protein]-D-serine in the cytosol. [Protein]-L-serine epimerase (EC 5.1.1.16), encoded by 1256196_._3_._peg_._579.
- ATP + CoA + fa11 => PPi + AMP + fa11coa in the cytosol. FACOAL170(ISO) (EC 6.2.1.3), encoded by 1256196_._3_._peg_._1645.
- CMP-N-acetylneuraminate + alpha-N-Acetylneuraminyl-2,3-beta-D-galactosyl-R <=> CMP + H+ + alpha-N-Acetylneuraminyl-2,8-alpha-N-acetylneuraminyl-2,3-beta-D- galactosyl-R in the cytosol. CMP-N-acetylneuraminate:alpha-N-acetylneuraminyl-2,3-beta-D-galactoside alpha-2,8-N-acetylneuraminyltransferase (EC 2.4.99.8), encoded by 1256196_._3_._peg_._2167.
- H2O + S-Methyl-3-phospho-1-thio-D-glycerate <=> Phosphate + H+ + S-Methyl-1-thio-D-glycerate in the cytosol. S-Methyl-3-phospho-1-thio-D-glycerate phosphohydrolase (EC 3.1.3.14), encoded by 1256196_._3_._peg_._626.
- 24 UDP-glucose + Isohexadecanoyllipoteichoic acid (n=24), linked, unsubstituted <=> 24 UDP + Isohexadecanoyllipoteichoic acid (n=24), linked, glucose substituted in the cytosol. isohexadecanoyl-lipoteichoic acid synthesis (n=24), linked, glucose substituted (EC 2.4.1.52), encoded by 1256196_._3_._peg_._2757 or 1256196_._3_._peg_._2758 or 1256196_._3_._peg_._829 or 1256196_._3_._peg_._830.
- 3-Lysolecithin <=> 2-Lysolecithin in the cytosol. Lysolecithin 2,3-acylmutase (EC 5.4.1.1), encoded by 1256196_._3_._peg_._337 or 1256196_._3_._peg_._753 or 1256196_._3_._peg_._754 or 1256196_._3_._peg_._755.
- ATP + CoA + fa3 => PPi + AMP + fa3coa in the cytosol. FACOAL150(ISO) (EC 6.2.1.3), encoded by 1256196_._3_._peg_._1645.
- NADP + CoA + GSH <=> NADPH + CoA-glutathione in the cytosol. CoA,glutathione:NADP+ oxidoreductase (disulfide-forming) (EC 1.8.1.10), encoded by 1256196_._3_._peg_._959.
- NAD + Dihydrolipoamide <=> NADH + H+ + Lipoamide in the cytosol. Dihydrolipoamide:NAD+ oxidoreductase (EC 1.8.1.4), encoded by 1256196_._3_._peg_._3106 or 1256196_._3_._peg_._2873.
- 2-Oxoglutarate + H+ + Lipoamide <=> CO2 + S-Succinyldihydrolipoamide in the cytosol. 2-oxoglutarate:[dihydrolipoyllysine-residue succinyltransferase]-lipoyllysine 2-oxidoreductase (decarboxylating, acceptor-succinylating) (EC 1.2.4.2), encoded by 1256196_._3_._peg_._45.
- ATP + 1,2-Diacyl-sn-glycerol didodecanoyl <=> ADP + 1,2-didodecanoyl-sn-glycerol 3-phosphate in the cytosol. diacylglycerol kinase (n-C12:0) (EC 2.7.1.107), encoded by 1256196_._3_._peg_._2564.
- CTP + 1,2-didodecanoyl-sn-glycerol 3-phosphate <=> PPi + H+ + CDP-1,2-didodecanoylglycerol in the cytosol. CDP-diacylglycerol synthetase (n-C12:0) (EC 2.7.7.41), encoded by 1256196_._3_._peg_._1576.
- H2O + cellobiose 6-phoshate => D-Glucose + D-glucose-6-phosphate in the cytosol. 6-phospho-beta-D-glucosyl-(1->4)-D-glucose 6-phosphoglucohydrolase (EC 3.2.1.86), encoded by (1256196_._3_._peg_._1264 or 1256196_._3_._peg_._1955 or 1256196_._3_._peg_._3133 or 1256196_._3_._peg_._390) or (1256196_._3_._peg_._1264 or 1256196_._3_._peg_._1955 or 1256196_._3_._peg_._3133 or 1256196_._3_._peg_._390).
- ATP + NH3 + Undecaprenyl-diphospho-N-acetylmuramoyl--N-acetylglucosamine-L-ala-D-glu-meso-2-6-diaminopimeloyl-D-ala-D-ala => ADP + Phosphate + H+ + Undecaprenyl-diphospho-N-acetylmuramoyl-(N-acetylglucosamine)-L-alanyl-D-glutaminyl-meso-2,6-diaminopimeloyl-D-alanyl-D-alanine in the cytosol. Undecaprenyl-diphospho-N-acetylmuramoyl-(N-acetylglucosamine)- (EC 6.3.1.2), encoded by 1256196_._3_._peg_._2494.
- H2O + DKDI => H+ + DKH in the cytosol. rxn03931 (EC 3.7.1.-), encoded by 1256196_._3_._peg_._1328.
- ATP + DKH <=> ADP + H+ + DKHP in the cytosol. ATP:5-dehydro-2-deoxy-D-gluconate 6-phosphotransferase, encoded by 1256196_._3_._peg_._1326 and 1256196_._3_._peg_._1327.
- AMP + Triphosphate <=> ADP + PPi in the cytosol. adenylate kinase (Inorganic triphosphate), encoded by 1256196_._3_._peg_._461.
- H2O + 5-Hydroxyisourate => CO2 + H+ + Allantoin in the cytosol. rxn04133, no gene assigned.
- Malonyl-acyl-carrierprotein- + 8-methyl-nonanoyl-ACP => CO2 + ACP + 10-methyl-3-oxo-undecanoyl-ACP in the cytosol. 8-methyl-nonanoyl-ACP:malonyl-[acyl-carrier-protein] C-acyltransferase (decarboxylating) (EC 2.3.1.0), encoded by 1256196_._3_._peg_._1790 and 1256196_._3_._peg_._1797.
- H2O2 + trdrd => 2 H2O + trdox in the cytosol. hydrogen peroxide reductase (thioredoxin) (EC 1.11.1.-), encoded by Thioredoxin or Thioredoxin.
- H2O + Cystathionine => NH3 + Pyruvate + Homocysteine in the cytosol. Cystathionine L-homocysteine-lyase (deaminating) (EC 4.4.1.8), encoded by 1256196_._3_._peg_._280.
- ATP + 1,2-Diisotetradecanoyl-sn-glycerol <=> ADP + 1,2-diisotetradecanoyl-sn-glycerol 3-phosphate in the cytosol. isotetradecanoyl-Diacylglycerol kinase (EC 2.7.1.107), encoded by 1256196_._3_._peg_._2564.
- CTP + 1,2-diisotetradecanoyl-sn-glycerol 3-phosphate <=> PPi + H+ + CDP-1,2-diisotetradecanoylglycerol in the cytosol. isotetradecanoyl-phosphatidate cytidylyltransferase (EC 2.7.7.41), encoded by 1256196_._3_._peg_._1576.
- S-Alkyl-L-cysteine S-oxide <=> Dehydroalanine + Alkyl sulfenate in the cytosol. S-Alkyl-L-cysteine S-oxide alkyl-sulfenate-lyase (EC 4.4.1.4), encoded by 1256196_._3_._peg_._280.
- ATP + CoA + octadecenoate => PPi + AMP + Octadecenoyl-CoA in the cytosol. fatty-acid--CoA ligase (octadecenoate), encoded by 1256196_._3_._peg_._1645.
- ATP + 1,2-Diacyl-sn-glycerol ditetradecanoyl <=> ADP + 1,2-ditetradecanoyl-sn-glycerol 3-phosphate in the cytosol. diacylglycerol kinase (n-C14:0) (EC 2.7.1.107), encoded by 1256196_._3_._peg_._2564.
- CTP + 1,2-ditetradecanoyl-sn-glycerol 3-phosphate <=> PPi + H+ + CDP-1,2-ditetradecanoylglycerol in the cytosol. CDP-diacylglycerol synthetase (n-C14:0) (EC 2.7.7.41), encoded by 1256196_._3_._peg_._1576.
- 2-Dehydropantoate <=> Formaldehyde + 3-Methyl-2-oxobutanoate in the cytosol. 2-dehydropantoate formaldehyde-lyase (3-methyl-2-oxobutanoate-forming) (EC 2.1.2.11, 4.1.2.12), encoded by 1256196_._3_._peg_._1232 or 1256196_._3_._peg_._1233.
- NAD + Formaldehyde + Mycothiol <=> NADH + H+ + S-Formylmycothiol in the cytosol. formaldehyde:NAD+ oxidoreductase (mycothiol-formylating) (EC 1.2.1.-, 1.2.1.66), encoded by 1256196_._3_._peg_._2263.
- Malonyl-acyl-carrierprotein- + 10-methyl-undecanoyl-ACP => CO2 + ACP + 12-methyl-3-oxo-tridecanoyl-ACP in the cytosol. 10-methyl-undecanoyl-ACP:malonyl-[acyl-carrier-protein] C-acyltransferase (decarboxylating) (EC 2.3.1.0), encoded by 1256196_._3_._peg_._1790 and 1256196_._3_._peg_._1797.
- NAD + 4-(Phosphonooxy)-threonine <=> NADH + CO2 + 3-Amino-2-oxopropyl phosphate in the cytosol. 4-(phosphonooxy)threonine:NAD oxidoreductase (EC 1.1.1.262), encoded by 1256196_._3_._peg_._278.
- ATP + 1,2-Diacyl-sn-glycerol dihexadec-9-enoyl <=> ADP + 1,2-dihexadec-9-enoyl-sn-glycerol 3-phosphate in the cytosol. diacylglycerol kinase (n-C16:1) (EC 2.7.1.107), encoded by 1256196_._3_._peg_._2564.
- CTP + 1,2-dihexadec-9-enoyl-sn-glycerol 3-phosphate <=> PPi + H+ + CDP-1,2-dihexadec-9-enoylglycerol in the cytosol. CDP-diacylglycerol synthetase (n-C16:1) (EC 2.7.7.41), encoded by 1256196_._3_._peg_._1576.
- H2O + Adenosine 3-5-bisphosphate => Phosphate + AMP in the cytosol. Adenosine 3',5'-bisphosphate 3'-phosphohydrolase (EC 3.1.3.7), no gene assigned.
- O2 + 2 2-Octaprenylphenol => 2 2-Octaprenyl-6-hydroxyphenol in the cytosol. 2-octaprenylphenol hydroxylase, no gene assigned.
- O2 + 2-Octaprenyl-6-methoxyphenol => H2O + 2-Octaprenyl-6-methoxy-1,4-benzoquinone in the cytosol. 2-octaprenyl-6-methoxyphenol hydroxylase, no gene assigned.
- UDP-glucose + 1,2-Diisoheptadecanoyl-sn-glycerol => UDP + Monoglucosyl-1,2 diisoheptadecanoylglycerol in the cytosol. isoheptadecanoyl-UDP-glucosyltransferase (monoglucosyl), no gene assigned.
- UDP-glucose + Monoglucosyl-1,2 diisoheptadecanoylglycerol => UDP + Diglucosyl-1,2 diisoheptadecanoylglycerol in the cytosol. isoheptadecanoyl-UDP-glucosyltransferase (diglucosyl), no gene assigned.
- 24 CDPglycerol + Diglucosyl-1,2 diisoheptadecanoylglycerol => 24 CMP + 24 H+ + Isoheptadecanoyllipoteichoic acid (n=24), linked, unsubstituted in the cytosol. isoheptadecanoyl-lipoteichoic acid synthesis (n=24), linked, unsubstituted (EC 2.7.8.12), no gene assigned.
- 24 UDP-glucose + Isoheptadecanoyllipoteichoic acid (n=24), linked, unsubstituted <=> 24 UDP + Isoheptadecanoyllipoteichoic acid (n=24), linked, glucose substituted in the cytosol. isoheptadecanoyl-lipoteichoic acid synthesis (n=24), linked, glucose substituted (EC 2.4.1.52), encoded by 1256196_._3_._peg_._2757 or 1256196_._3_._peg_._2758 or 1256196_._3_._peg_._829 or 1256196_._3_._peg_._830.
- 24 ATP + 24 D-Alanine + Isoheptadecanoyllipoteichoic acid (n=24), linked, unsubstituted => 24 PPi + 24 AMP + 48 H+ + Isoheptadecanoyllipoteichoic acid (n=24), linked, D-alanine substituted in the cytosol. isoheptadecanoyl-lipoteichoic acid synthesis (n=24), unlinked, D-alanine substituted, encoded by 1256196_._3_._peg_._582.
- 24 UDP-N-acetylglucosamine + Isoheptadecanoyllipoteichoic acid (n=24), linked, unsubstituted => 24 UDP + Isoheptadecanoyllipoteichoic acid (n=24), linked, N-acetyl-D-glucosamine in the cytosol. isoheptadecanoyl-lipoteichoic acid synthesis (n=24), linked, N-acetylglucosamine substituted (EC 2.7.8.-), no gene assigned.
- UDP-glucose + 1,2-Dianteisoheptadecanoyl-sn-glycerol => UDP + Monoglucosyl-1,2 dianteisoheptadecanoylglycerol in the cytosol. anteisoheptadecanoyl-UDP-glucosyltransferase (monoglucosyl), no gene assigned.
- UDP-glucose + Monoglucosyl-1,2 dianteisoheptadecanoylglycerol => UDP + Diglucosyl-1,2 dianteisoheptadecanoylglycerol in the cytosol. anteisoheptadecanoyl-UDP-glucosyltransferase (diglucosyl), no gene assigned.
- 24 CDPglycerol + Diglucosyl-1,2 dianteisoheptadecanoylglycerol => 24 CMP + 24 H+ + Anteisoheptadecanoyllipoteichoic acid (n=24), linked, unsubstituted in the cytosol. anteisoheptadecanoyl-lipoteichoic acid synthesis (n=24), linked, unsubstituted (EC 2.7.8.12), no gene assigned.
- 24 UDP-glucose + Anteisoheptadecanoyllipoteichoic acid (n=24), linked, unsubstituted <=> 24 UDP + Anteisoheptadecanoyllipoteichoic acid (n=24), linked, glucose substituted in the cytosol. anteisoheptadecanoyl-lipoteichoic acid synthesis (n=24), linked, glucose substituted (EC 2.4.1.52), encoded by 1256196_._3_._peg_._2757 or 1256196_._3_._peg_._2758 or 1256196_._3_._peg_._829 or 1256196_._3_._peg_._830.
- 24 ATP + 24 D-Alanine + Anteisoheptadecanoyllipoteichoic acid (n=24), linked, unsubstituted => 24 PPi + 24 AMP + 48 H+ + Anteisoheptadecanoyllipoteichoic acid (n=24), linked, D-alanine substituted in the cytosol. anteisoheptadecanoyl-lipoteichoic acid synthesis (n=24), unlinked, D-alanine substituted, encoded by 1256196_._3_._peg_._582.
- 24 UDP-N-acetylglucosamine + Anteisoheptadecanoyllipoteichoic acid (n=24), linked, unsubstituted => 24 UDP + Anteisoheptadecanoyllipoteichoic acid (n=24), linked, N-acetyl-D-glucosamine in the cytosol. anteisoheptadecanoyl-lipoteichoic acid synthesis (n=24), linked, N-acetylglucosamine substituted (EC 2.7.8.-), no gene assigned.
- H2O + 30 UDP-glucose + 30 UDP-N-acetyl-D-galactosamine => 30 UDP + 30 H+ + 30 UMP + tcam in the cytosol. TECA4S, no gene assigned.
- H+ + ocdca + Glycerophosphoglycerol => H2O + 1-Acyl-sn-glycero-3-phosphoglycerol octadecanoyl in the cytosol. Lysophospholipase L1 (2-acylglycerophosphoglycerol, n-C18:0) (periplasm) (EC 3.1.1.5), no gene assigned.
- H+ + ocdca + 1-Acyl-sn-glycero-3-phosphoglycerol octadecanoyl => H2O + Phosphatidylglycerol dioctadecanoyl in the cytosol. Phospholipase A2 (phosphatidylglycerol, n-C18:0) (periplasm) (EC 3.1.1.4), no gene assigned.
- 2 Phosphatidylglycerol dioctadecanoyl => Glycerol + Stearoylcardiolipin (B. subtilis) in the cytosol. stearoyl-cardiolipin synthase, no gene assigned.
- 45 CDPglycerol + N-Acetyl-beta-D-mannosaminyl-1,4-N-acetyl-D- glucosaminyldiphosphoundecaprenol => 45 CMP + 45 H+ + Prenol-45n teichoic acid in the cytosol. CDP-glycerol:poly(glycerophosphate) glycerophosphotransferase (EC 2.7.8.12), no gene assigned.
- 45 UDP-glucose + Prenol-45n teichoic acid <=> 45 UDP + Prenol-45n teichoic acid-glucose substituted in the cytosol. Poly(glycerol-phosphate) alpha-glucosyltransferase (EC 2.4.1.52), encoded by 1256196_._3_._peg_._2757 or 1256196_._3_._peg_._2758 or 1256196_._3_._peg_._829 or 1256196_._3_._peg_._830.
- 45 ATP + 45 D-Alanine + Prenol-45n teichoic acid => 45 PPi + 45 AMP + 90 H+ + Prenol-45n teichoic acid-alanine substituted in the cytosol. D-alanine-poly(phosphoribitol) ligase (EC 6.1.1.13), encoded by 1256196_._3_._peg_._582 and 1256196_._3_._peg_._584 and 1256196_._3_._peg_._585.
- UDP-glucose + 1,2-Diacyl-sn-glycerol dioctadecanoyl => UDP + Monoglucosyl-1,2 distearoylglycerol in the cytosol. stearoyl-UDP-glucosyltransferase (monoglucosyl), no gene assigned.
- UDP-glucose + Monoglucosyl-1,2 distearoylglycerol => UDP + Diglucosyl-1,2 distearoylglycerol in the cytosol. stearoyl-UDP-glucosyltransferase (diglucosyl), no gene assigned.
- 24 CDPglycerol + Diglucosyl-1,2 distearoylglycerol => 24 CMP + 24 H+ + Stearoyllipoteichoic acid (n=24), linked, unsubstituted in the cytosol. stearoyl-lipoteichoic acid synthesis (n=24), linked, unsubstituted (EC 2.7.8.12), no gene assigned.
- 24 UDP-glucose + Stearoyllipoteichoic acid (n=24), linked, unsubstituted <=> 24 UDP + Stearoyllipoteichoic acid (n=24), linked, glucose substituted in the cytosol. stearoyl-lipoteichoic acid synthesis (n=24), linked, glucose substituted (EC 2.4.1.52), encoded by 1256196_._3_._peg_._2757 or 1256196_._3_._peg_._2758 or 1256196_._3_._peg_._829 or 1256196_._3_._peg_._830.
- 24 ATP + 24 D-Alanine + Stearoyllipoteichoic acid (n=24), linked, unsubstituted => 24 PPi + 24 AMP + 48 H+ + Stearoyllipoteichoic acid (n=24), linked, D-alanine substituted in the cytosol. stearoyl-lipoteichoic acid synthesis (n=24), unlinked, D-alanine substituted, encoded by 1256196_._3_._peg_._582.
- 24 UDP-N-acetylglucosamine + Stearoyllipoteichoic acid (n=24), linked, unsubstituted => 24 UDP + Stearoyllipoteichoic acid (n=24), linked, N-acetyl-D-glucosamine in the cytosol. stearoyl-lipoteichoic acid synthesis (n=24), linked, N-acetylglucosamine substituted (EC 2.7.8.-), no gene assigned.
- S-Adenosyl-L-methionine + Tetrahydropteroyltri-L-glutamate => S-Adenosyl-homocysteine + H+ + 5-Methyltetrahydropteroyltri-L-glutamate in the cytosol. Methyltransferase (EC 2.1.1.-), encoded by 1256196_._3_._peg_._1145.
- S-Adenosyl-homocysteine + H+ + Menaquinone 7 => S-Adenosyl-L-methionine + 2dmmq7 in the cytosol. S-adenosylmethione:2-demthylmenaquinone methyltransferase (menaquinone 7), no gene assigned.
- NADH + CO2 + PPi + H+ + 2dmmq7 => NAD + 1-4-Dihydroxy-2-naphthoate + all-trans-Heptaprenyl diphosphate in the cytosol. 1,4-dihydroxy-2-naphthoate octaprenyltransferase, no gene assigned.
- ATP + H2CO3 + Holo-[carboxylase] <=> ADP + Phosphate + H+ + Carboxybiotin-carboxyl-carrier protein in the cytosol. biotin-carboxyl-carrier-protein:carbon-dioxide ligase (ADP-forming) (EC 6.3.4.14), encoded by 1256196_._3_._peg_._1798 and 1256196_._3_._peg_._1800.
- Acetyl-CoA + Carboxybiotin-carboxyl-carrier protein => Malonyl-CoA + Holo-[carboxylase] in the cytosol. Acetyl-CoA:carbon-dioxide ligase (ADP-forming) (EC 6.4.1.2), encoded by 1256196_._3_._peg_._1801 and 1256196_._3_._peg_._1802.
- ADPglucose + glycogen(n-1) <=> ADP + Glycogen in the cytosol. glycogen synthase (ADPGlc) (EC 2.4.1.21), encoded by 1256196_._3_._peg_._2514.
- Phosphate + Glycogen <=> Glucose-1-phosphate + glycogen(n-1) in the cytosol. 1,4-alpha-glucan-branching enzyme, encoded by 1256196_._3_._peg_._2513 or 1256196_._3_._peg_._3073.